De Novo Triacylglycerol Biosynthesis TG(a-25:0/12:0/15:0) (SMP0103358, PW104398)

Organism: Mus musculus
Category: Metabolic
Propagated by homology from PW039672

Summary:
A triglyceride (TG, triacylglycerol, TAG, or triacylglyceride) is an ester derived from glycerol and three fatty acids. Triglycerides are the main constituents of body fat in humans and other animals, as well as vegetable fat. They are also present in the blood to enable the bidirectional transference of adipose fat and blood glucose from the liver, and are a major component of human skin oils (Wikipedia). De novo biosynthesis of triglycerides is also known as the phosphatidic acid pathway, and it is mainly associated with the liver and adipose tissue. All membrane-localized enzymes are coloured dark green in the image. First, dihydroxyacetone phosphate (or glycerone phosphate) from glycolysis is used by the cytosolic enzyme glycerol-3-phosphate dehydrogenase [NAD(+)] to synthesize sn-glycerol 3-phosphate. Second, the mitochondrial outer membrane enzyme glycerol-3-phosphate acyltransferase esterifies an acyl-group to the sn-1 position of sn-glycerol 3-phosphate to form 1-acyl-sn-glycerol 3-phosphate (lysophosphatidic acid or LPA). The next three steps are localized to the endoplasmic reticulum membrane. The enzyme 1-acyl-sn-glycerol-3-phosphate acyltransferase converts LPA into phosphatidic acid (1,2-diacyl-sn-glycerol 3-phosphate) by esterifying an acyl-group to the sn-2 position of the glycerol backbone. Next, magnesium-dependent phosphatidate phosphatase catalyzes the conversion of phosphatidic acid into diacylglycerol. Last, the enzyme diacylglycerol O-acyltransferase synthesizes triacylglycerol from diacylglycerol and a fatty acyl-CoA.

Reactions:
1. NADH + Dihydroxyacetone phosphate + Hydrogen Ion => NAD + Glycerol 3-phosphate; catalysed by Glycerol-3-phosphate dehydrogenase [NAD(+)], cytoplasmic (Gpd1)
2. Anteisopentacosanoyl-CoA + Glycerol 3-phosphate => Coenzyme A + LPA(a-25:0/0:0); catalysed by Glycerol-3-phosphate acyltransferase 1, mitochondrial (Gpam)
3. Transport: LPA(a-25:0/0:0) [Mitochondrial Outer Membrane] => LPA(a-25:0/0:0) [Endoplasmic Reticulum Membrane]
4. LPA(a-25:0/0:0) + Lauroyl-CoA => Coenzyme A + PA(a-25:0/12:0); catalysed by 1-acyl-sn-glycerol-3-phosphate acyltransferase beta (Agpat2)
5. Water + PA(a-25:0/12:0) => Phosphate + DG(a-25:0/12:0/0:0); catalysed by Phosphatidate phosphatase LPIN1 (Lpin1)
6. Pentadecanoyl-CoA + DG(a-25:0/12:0/0:0) => Coenzyme A + TG(a-25:0/12:0/15:0); catalysed by Diacylglycerol O-acyltransferase 1 (Dgat1)

Linked pathways:
Glycolysis via Dihydroxyacetone phosphate

Proteins:
Diacylglycerol O-acyltransferase 1 (Dgat1, Q9Z2A7); Glycerol-3-phosphate acyltransferase 1, mitochondrial (Gpam, Q61586); Phosphatidate phosphatase LPIN1 (Lpin1, Q91ZP3); 1-acyl-sn-glycerol-3-phosphate acyltransferase beta (Agpat2, Q8K3K7); Glycerol-3-phosphate dehydrogenase [NAD(+)], cytoplasmic (Gpd1, P13707)

Metabolites:
Anteisopentacosanoyl-CoA; Coenzyme A; DG(a-25:0/12:0/0:0); Dihydroxyacetone phosphate; Glycerol 3-phosphate; Hydrogen Ion; LPA(a-25:0/0:0); Lauroyl-CoA; NAD; NADH; PA(a-25:0/12:0); Pentadecanoyl-CoA; Phosphate; TG(a-25:0/12:0/15:0); Water

References:
PMID 8944226